One subsystem of Pasteurella_0 (cgj-tang/MAMBO_MCMC_run), a genome-scale metabolic model of an organism or community that the file does not name: 6 reactions and 5 genes.
The model file names no subsystems; reactions are grouped by the subsystem or pathway that their identifiers have in BiGG, VMH, KEGG or MetaCyc, so a group may be only a fragment of its pathway.

reaction | equation | compartment | EC | gene rule | PMID
ATP:D-xylulose 5-phosphotransferase | ATP + D-Lyxulose <=> ADP + D-Xylulose5-phosphate | cytosol_0 | 2.7.1.17 | kb|g.2884.peg.351 | -
L-ribulose-5-phosphate 4-epimerase | L-ribulose-5-phosphate <=> D-Xylulose5-phosphate | cytosol_0 | 5.1.3.4 | kb|g.2884.peg.1845 | -
3-Dehydro-L-gulonate:NAD+ 2-oxidoreductase | NAD + 3-Dehydro-L-gulonate <=> NADH + H+ + 2,3-Dioxo-L-gulonate | cytosol_0 | 1.1.1.130 | kb|g.2884.peg.385 | -
3-Dehydro-L-gulonate:NADP+ 2-oxidoreductase | NADP + 3-Dehydro-L-gulonate <=> NADPH + H+ + 2,3-Dioxo-L-gulonate | cytosol_0 | 1.1.1.130 | kb|g.2884.peg.385 | -
UTP:alpha-D-glucose-1-phosphate uridylyltransferase | UTP + Glucose-1-phosphate <=> PPi + UDP-glucose | cytosol_0 | 2.7.7.9 | kb|g.2884.peg.1552 | -
UDPglucose:NAD+ oxidoreductase | H2O + 2 NAD + UDP-glucose <=> 2 NADH + 3 H+ + UDPglucuronate | cytosol_0 | 1.1.1.22 | kb|g.2884.peg.1175 | -

Genes: kb|g.2884.peg.351, kb|g.2884.peg.385, kb|g.2884.peg.1845, kb|g.2884.peg.1175, kb|g.2884.peg.1552

Subsystem: Pentose and glucuronate interconversions